Thiamine metabolism - Chlamydia trachomatis L1/224
KEGG pathway ctlx00730
Organism: Chlamydia trachomatis L1/224 (Prokaryotes > Bacteria > Chlamydiota > Chlamydia)
Derived from the reference map by orthology, which does not show that the pathway is active here.
Class: Metabolism > Metabolism of cofactors and vitamins

[Reactions]
- Thiamin diphosphate => Thiamin triphosphate. Thiamin diphosphate + ADP <=> Thiamin triphosphate + AMP (R11319, EC 2.7.4.3). Catalysed by adenylate kinase: L1224_00130.
- D-Glyceraldehyde 3-phosphate + Pyruvate => 1-Deoxy-D-xylulose 5-phosphate. Pyruvate + D-Glyceraldehyde 3-phosphate <=> 1-Deoxy-D-xylulose 5-phosphate + CO2 (R05636, EC 2.2.1.7). Catalysed by 1-deoxy-D-xylulose-5-phosphate synthase: L1224_00342.
- [Enzyme]-cysteine + L-Cysteine => [Enzyme]-S-sulfanylcysteine. [Enzyme]-cysteine + L-Cysteine <=> [Enzyme]-S-sulfanylcysteine + L-Alanine (R07460, EC 2.8.1.7). Catalysed by cysteine desulfurase: L1224_00263, L1224_00762.
